One subsystem of 2702.498 (emmamglass/bacterialvaginosis_interactions), a genome-scale metabolic model of Gardnerella vaginalis: 9 reactions and 6 genes.
The model file names no subsystems; reactions are grouped by the subsystem or pathway that their identifiers have in BiGG, VMH, KEGG or MetaCyc, so a group may be only a fragment of its pathway.
The model names genes by KEGG entries, such as tfr:BR63_04245. These are probably homologs, not this organism's own genes.

- 1-Hydroxy-2-methyl-2-butenyl 4-diphosphate + NADH + H+ → H2O + NAD + DMAPP in the cytosol. (E)-4-hydroxy-3-methylbut-2-en-1-yl diphosphate reductase (EC 1.17.1.2), encoded by tfr:BR63_04245.
- DMAPP + Isopentenyldiphosphate → PPi + H+ + Geranyldiphosphate in the cytosol. (2E,6E)-farnesyl diphosphate synthetase (EC 2.5.1.1), encoded by gva:HMPREF0424_0690.
- Isopentenyldiphosphate + Geranyldiphosphate → Farnesyldiphosphate + PPi + H+ in the cytosol. (2E,6E)-farnesyl diphosphate synthase (EC 2.5.1.10), encoded by gva:HMPREF0424_0690.
- Isopentenyldiphosphate + Farnesyldiphosphate → Geranylgeranyl diphosphate + PPi + H+ in the cytosol. Trans,Trans-Farnesyl-Diphosphate:Isopentenyl-Diphosphate Farnesyltranstransferase (EC 2.5.1.29), encoded by gva:HMPREF0424_0690.
- Isopentenyldiphosphate ⇌ DMAPP in the cytosol. Isopentenylpyrophosphate Isomerase (EC 5.3.3.2), encoded by gva:HMPREF0424_0314.
- NADPH + H+ + 1-Hydroxy-2-methyl-2-butenyl 4-diphosphate → H2O + NADP + Isopentenyldiphosphate in the cytosol. (E)-4-hydroxy-3-methylbut-2-en-1-yl diphosphate reductase (EC 1.17.1.2), encoded by tfr:BR63_04245.
- trans,trans,cis-Geranylgeranyl diphosphate + 7 Isopentenyldiphosphate → Bactoprenyl diphosphate + 7 PPi + 7 H+ in the cytosol. Di-Trans,Poly-Cis-Decaprenyl-Diphosphate:Isopentenyl-Diphosphate (EC 2.5.1.31), encoded by gva:HMPREF0424_0451.
- Mevalonic acid + 2 NAD + CoA ⇌ 2 NADH + 2 H+ + HMG-CoA in the cytosol. Hydroxymethylglutaryl-Coa Reductase (EC 1.1.1.88), encoded by gva:HMPREF0424_0360.
- 5-diphosphomevalonate + ATP → Isopentenyldiphosphate + ADP + Phosphate + CO2 in the cytosol. Atp:(R)-5-Diphosphomevalonate Carboxy-Lyase (Adding Atp; Isopentenyl-Diphosphate-Forming) (EC 4.1.1.33), encoded by gva:HMPREF0424_0313.

Subsystem: Terpenoid backbone biosynthesis